avenanthramide biosynthesis in Turicimonas muris
Subsystem of YL45 (AGStecher/OMM12-Resource), a genome-scale metabolic model of Turicimonas muris. It holds 6 reactions and 2 genes.

1. 4-Coumarate:CoA ligase (AMP-forming), EC 6.2.1.12
   ATP + CoA + 4-Coumarate → PPi + H+ + AMP + 4-Coumaroyl-CoA  (cytosol)
   Genes: QQQ96776_1

2. Caffeate:CoA ligase (AMP-forming), EC 6.2.1.12
   ATP + CoA + Caffeate → PPi + H+ + AMP + Caffeoyl-CoA  (cytosol)
   Genes: QQQ96776_1

3. Ferulate:CoA ligase (AMP-forming), EC 6.2.1.12
   ATP + CoA + Ferulate → PPi + H+ + AMP + Feruloyl-CoA  (cytosol)
   Genes: QQQ95969_1 or QQQ96776_1

4. Sinapate:CoA ligase (AMP-forming), EC 6.2.1.12
   ATP + CoA + Sinapate → PPi + H+ + AMP + Sinapoyl-CoA  (cytosol)
   Genes: QQQ96776_1

5. trans-Cinnamate:CoA ligase (AMP-forming), EC 6.2.1.12
   ATP + CoA + (E)-Cinnamate → PPi + H+ + AMP + Cinnamoyl-CoA  (cytosol)
   Genes: QQQ96776_1

6. 4-coumarate:CoA ligase (AMP-forming), EC 6.2.1.12
   ATP + CoA + 5-Hydroxyferulate → PPi + AMP + 5-Hydroxyferuloyl-CoA  (cytosol)
   Genes: QQQ96776_1